Pathway: Quorum sensing - Pseudoalteromonas sp. CuT4-3
KEGG pathway pscu02024
Organism: Pseudoalteromonas sp. CuT4-3 (Prokaryotes > Bacteria > other Gammaproteobacteria > Pseudoalteromonas)
Derived from the reference map by orthology, which does not show that the pathway is active here.
Only part of this genome's gene assignments is listed here.
Class: Cellular Processes > Cellular community - prokaryotes

Quorum sensing (QS) is a regulatory system that allows bacteria to share information about cell density and adjust gene expression accordingly. All QS bacteria produce and release chemical signal molecules called autoinducers (AIs) that increase in concentration as a function of cell density. The most commonly studied AIs belong to one of the following three categories: acylated homoserine lactones, also referred to as AI-1, used by Gram-negative bacteria; peptide signals, used by Gram-positive bacteria; and AI-2, used by both Gram-negative and Gram-positive bacteria. QS can be divided into at least 4 steps: production of AIs by the bacterial cell; release of AIs, either actively or passively, into the surrounding environment; recognition of AIs by specific receptors; and leading to changes in gene regulation once they exceed a threshold concentration. The processes controlled by QS include virulence, competence, conjugation, antibiotic production, motility, sporulation, and biofilm formation.

## Genes
* secG (VOI46_04870): preprotein translocase subunit SecG [K03075]
* secY (VOI46_15510): preprotein translocase subunit SecY [K03076]
